One subsystem of EMBL GEMs Caulobacter crescentus CB15, a genome-scale metabolic model of Caulobacter crescentus CB15: 27 reactions and 19 genes.
The model file names no subsystems; reactions are grouped by the subsystem or pathway that their identifiers have in BiGG, VMH, KEGG or MetaCyc, so a group may be only a fragment of its pathway.

reaction | equation | compartment | EC | gene rule | PMID
D-alanine-D-alanine dipeptidase | D-Alanyl-D-alanine + H2O -> 2 D-Alanine | cytosol | 3.4.13.22 | NP_421076.1 | -
Murein D,D-endopeptidase (murein4px4px4p) (periplasm) | H2O + Three disacharide linked murein units (tetrapeptide crosslinked tetrapeptide (A2pm->D-ala) & tetrapeptide corsslinked tetrapeptide (A2pm->D-ala)) (middle of chain) -> Three disacharide linked murein units (tetrapeptide crosslinked tetrapeptide (A2pm->D-ala), one uncrosslinked tetrapaptide) (middle of chain) | periplasm | - | - | -
Murein lytic transglycosylase (murein4px4p4p) (periplasm) | Three disacharide linked murein units (tetrapeptide crosslinked tetrapeptide (A2pm->D-ala), one uncrosslinked tetrapaptide) (middle of chain) -> N-Acetyl-D-glucosamine(anhydrous)N-Acetylmuramyl-tetrapeptide + Two disacharide linked murein units, tetrapeptide corsslinked tetrapeptide (A2pm->D-ala) (middle of chain) | periplasm | - | NP_420009.1 or NP_421219.1 or NP_422116.1 or NP_422534.1 | -
N-Acetyl-D-glucosamine(anhydrous)N-Acetylmuramyl-tetrapeptide amidase (periplasm) | N-Acetyl-D-glucosamine(anhydrous)N-Acetylmuramyl-tetrapeptide + H2O -> L-alanine-D-glutamate-meso-2,6-diaminoheptanedioate-D-alanine + N-Acetyl-D-glucosamine(anhydrous)N-Acetylmuramic acid | periplasm | - | NP_420683.1 | -
GlcNAc-anhMurNAc transport in via proton symport (periplasm) | N-Acetyl-D-glucosamine(anhydrous)N-Acetylmuramic acid [periplasm] + H+ [periplasm] -> N-Acetyl-D-glucosamine(anhydrous)N-Acetylmuramic acid [cytosol] + H+ [cytosol] | several | - | NP_418956.1 | -
N-Acetyl-D-glucosamine(anhydrous)N-Acetylmuramyl beta -1,4-N-acetylglucosaminidase | N-Acetyl-D-glucosamine(anhydrous)N-Acetylmuramic acid + H2O -> N-Acetyl-D-glucosamine + 1,6-anhydrous-N-Acetylmuramate | cytosol | - | NP_420813.1 or NP_421089.1 | -
N-acetylglucosamine kinase | N-Acetyl-D-glucosamine + ATP -> N-Acetyl-D-glucosamine 6-phosphate + ADP + H+ | cytosol | 2.7.1.59 | - | -
1,6-anhydrous-N-Acetylmuramate kinase | 1,6-anhydrous-N-Acetylmuramate + ATP + H2O -> N-acetylmuramate 6-phosphate + ADP + H+ | cytosol | - | NP_420676.1 | -
GlcNAc-anhMurNAc tetrapeptide transport in via proton symport (periplasm) | N-Acetyl-D-glucosamine(anhydrous)N-Acetylmuramyl-tetrapeptide [periplasm] + H+ [periplasm] -> N-Acetyl-D-glucosamine(anhydrous)N-Acetylmuramyl-tetrapeptide [cytosol] + H+ [cytosol] | several | - | NP_418956.1 | -
N-Acetyl-D-glucosamine(anhydrous)N-Acetylmuramyl-tetrapeptide amidase | N-Acetyl-D-glucosamine(anhydrous)N-Acetylmuramyl-tetrapeptide + H2O -> L-alanine-D-glutamate-meso-2,6-diaminoheptanedioate-D-alanine + N-Acetyl-D-glucosamine(anhydrous)N-Acetylmuramic acid | cytosol | - | NP_421369.1 | -
Tetrapeptide L,D-carboxypeptidase | L-alanine-D-glutamate-meso-2,6-diaminoheptanedioate-D-alanine + H2O -> L-alanine-D-glutamate-meso-2,6-diaminoheptanedioate + D-Alanine | cytosol | - | - | -
L-alanyl-gamma-D-glutamyl-meso-diaminopimelate hydrolase | L-alanine-D-glutamate-meso-2,6-diaminoheptanedioate + H2O -> Meso-2,6-Diaminoheptanedioate + L-alanine-D-glutamate | cytosol | - | - | -
L-alanyl-gamma-glutamate epimerase | L-alanine-D-glutamate <-> L-alanine-L-glutamate | cytosol | 5.1.1.20 | NP_421907.1 | -
L-alanyl-gamma-L-glutamate peptidase | L-alanine-L-glutamate + H2O -> L-Alanine + L-Glutamate | cytosol | 3.4.13.18 | - | -
UDP-N-acetylmuramate:L-alanyl-gamma-D-glutamyl-meso-diaminopimelate ligase | L-alanine-D-glutamate-meso-2,6-diaminoheptanedioate + ATP + UDP-N-acetylmuramate -> ADP + H+ + Phosphate + UDP-N-acetylmuramoyl-L-alanyl-D-gamma-glutamyl-meso-2,6-diaminopimelate | cytosol | - | - | -
N-Acetyl-D-glucosamine(anhydrous)N-Acetylmuramyl-tetrapeptide beta -1,4-N-acetylglucosaminidase | N-Acetyl-D-glucosamine(anhydrous)N-Acetylmuramyl-tetrapeptide + H2O -> N-Acetyl-D-glucosamine + 1,6-anhydrous-N-Acetylmuramyl-tetrapeptide | cytosol | - | NP_420813.1 or NP_421089.1 | -
Anhydrous-N-Acetylmuramyl-tetrapeptide amidase | 1,6-anhydrous-N-Acetylmuramyl-tetrapeptide + H2O -> L-alanine-D-glutamate-meso-2,6-diaminoheptanedioate-D-alanine + 1,6-anhydrous-N-Acetylmuramate | cytosol | - | NP_421369.1 | -
Murein D,D-endopeptidase (murein4px4p) (periplasm) | H2O + Two disacharide linked murein units, tetrapeptide corsslinked tetrapeptide (A2pm->D-ala) (middle of chain) -> Two linked disacharide tetrapeptide murein units (uncrosslinked, middle of chain) | periplasm | - | - | -
Murein lytic transglycosylase (murein4p4p) (periplasm) | Two linked disacharide tetrapeptide murein units (uncrosslinked, middle of chain) -> 2 N-Acetyl-D-glucosamine(anhydrous)N-Acetylmuramyl-tetrapeptide | periplasm | - | NP_420009.1 or NP_421219.1 or NP_422116.1 or NP_422534.1 | -
Murein L,D-endopeptidase (murein5px3p) (periplasm) | H2O + Two disacharide linked murein units, pentapeptide corsslinked tripeptide (A2pm->A2pm) (middle of chain) -> Two linked disacharide pentapeptide and tripeptide murein units (uncrosslinked, middle of chain) | periplasm | - | NP_419694.1 or NP_419743.1 or NP_420679.1 or NP_421380.1 or NP_422095.1 or NP_422359.1 or NP_422378.1 | -
Murein lytic transglycosylase (murein4p3p) (periplasm) | Two linked disacharide tetrapeptide and tripeptide murein units (uncrosslinked, middle of chain) -> N-Acetyl-D-glucosamine(anhydrous)N-Acetylmuramyl-tripeptide + N-Acetyl-D-glucosamine(anhydrous)N-Acetylmuramyl-tetrapeptide | periplasm | - | NP_420009.1 or NP_421219.1 or NP_422116.1 or NP_422534.1 | -
N-Acetyl-D-glucosamine(anhydrous)N-Acetylmuramyl-tripeptide amidase (periplasm) | N-Acetyl-D-glucosamine(anhydrous)N-Acetylmuramyl-tripeptide + H2O -> L-alanine-D-glutamate-meso-2,6-diaminoheptanedioate + N-Acetyl-D-glucosamine(anhydrous)N-Acetylmuramic acid | periplasm | - | NP_420683.1 | -
GlcNAc-anhMurNAc tripeptide transport in via proton symport (periplasm) | N-Acetyl-D-glucosamine(anhydrous)N-Acetylmuramyl-tripeptide [periplasm] + H+ [periplasm] -> N-Acetyl-D-glucosamine(anhydrous)N-Acetylmuramyl-tripeptide [cytosol] + H+ [cytosol] | several | - | NP_418956.1 | -
N-Acetyl-D-glucosamine(anhydrous)N-Acetylmuramyl-tripeptide amidase | N-Acetyl-D-glucosamine(anhydrous)N-Acetylmuramyl-tripeptide + H2O -> L-alanine-D-glutamate-meso-2,6-diaminoheptanedioate + N-Acetyl-D-glucosamine(anhydrous)N-Acetylmuramic acid | cytosol | - | NP_421369.1 | -
N-Acetyl-D-glucosamine(anhydrous)N-Acetylmuramyl-tripeptide beta -1,4-N-acetylglucosaminidase | N-Acetyl-D-glucosamine(anhydrous)N-Acetylmuramyl-tripeptide + H2O -> N-Acetyl-D-glucosamine + 1,6-anhydrous-N-Acetylmuramyl-tripeptide | cytosol | - | NP_420813.1 or NP_421089.1 | -
Anhydrous-N-Acetylmuramyl-tripeptide amidase | 1,6-anhydrous-N-Acetylmuramyl-tripeptide + H2O -> L-alanine-D-glutamate-meso-2,6-diaminoheptanedioate + 1,6-anhydrous-N-Acetylmuramate | cytosol | - | NP_421369.1 | -
Murein lytic transglycosylase (murein3p3p) (periplasm) | Two linked disacharide tripeptide murein units (uncrosslinked, middle of chain) -> 2 N-Acetyl-D-glucosamine(anhydrous)N-Acetylmuramyl-tripeptide | periplasm | - | NP_420009.1 or NP_421219.1 or NP_422116.1 or NP_422534.1 | -

Subsystem: Murein Recycling